Lactobacillus plantarum strain Nizo2891 (Tjmoutinho/Lactobacillus): Cysteine and methionine metabolism
Organism: Lactiplantibacillus plantarum
17 reactions and 19 genes.
The model file names no subsystems; reactions are grouped by the subsystem or pathway that their identifiers have in BiGG, VMH, KEGG or MetaCyc, so a group may be only a fragment of its pathway.

1. acetyl-CoA:L-serine O-acetyltransferase, EC 2.3.1.30
   Acetyl-CoA + L-Serine => CoA + O-Acetyl-L-serine  (cytosol)
   Genes: 1590_._220_._peg_._2218

2. Methylthioadenosine methylthioribohydrolase, EC 3.2.2.16, 3.2.2.9
   H2O + 5-Methylthioadenosine <=> Adenine + 5-Methylthio-D-ribose  (cytosol)
   Genes: 1590_._220_._peg_._2772 and 1590_._220_._peg_._2772

3. S-Adenosyl-L-homocysteine homocysteinylribohydrolase, EC 3.2.2.9
   H2O + S-Adenosyl-homocysteine <=> Adenine + S-Ribosylhomocysteine  (cytosol)
   Genes: 1590_._220_._peg_._2772 and 1590_._220_._peg_._2772

4. L-Cysteine hydrogen-sulfide-lyase (deaminating; pyruvate-forming), EC 4.1.99.1, 4.4.1.1, 4.4.1.28
   H2O + L-Cysteine => NH3 + Pyruvate + H+ + H2S  (cytosol)
   Genes: 1590_._220_._peg_._2217

5. O4-succinyl-L-homoserine:hydrogen sulfide S-(3-amino-3-carboxypropyl)transferase, EC 2.5.1.-, 2.5.1.48
   H2S + O-Succinyl-L-homoserine => Succinate + Homocysteine  (cytosol)
   Genes: 1590_._220_._peg_._1509

6. S-Adenosyl-L-methionine:L-homocysteine S-methyltransferase, EC 2.1.1.10
   S-Adenosyl-L-methionine + Homocysteine => S-Adenosyl-homocysteine + L-Methionine + H+  (cytosol)
   Genes: 1590_._220_._peg_._3011

7. S-Adenosyl-L-homocysteine hydrolase, EC 3.3.1.1
   H2O + S-Adenosyl-homocysteine <=> Homocysteine + Adenosine  (cytosol)
   Genes: 1590_._220_._peg_._1771 or 1590_._220_._peg_._283

8. 5-Methyltetrahydropteroyltri-L-glutamate:L-homocysteine S-methyltransferase, EC 2.1.1.14
   Homocysteine + 5-Methyltetrahydropteroyltri-L-glutamate <=> L-Methionine + Tetrahydropteroyltri-L-glutamate  (cytosol)
   Genes: 1590_._220_._peg_._114 or 1590_._220_._peg_._2956

9. ATP:L-methionine S-adenosyltransferase, EC 2.5.1.6
   H2O + ATP + L-Methionine => Phosphate + PPi + S-Adenosyl-L-methionine + H+  (cytosol)
   Genes: 1590_._220_._peg_._3008

10. 2-keto-4-methylthiobutyrate transamination, EC 2.6.1.5, 2.6.1.57
   L-Glutamate + 4-methylthio 2-oxobutyrate <=> 2-Oxoglutarate + L-Methionine  (cytosol)
   Genes: 1590_._220_._peg_._2133

11. O-acetyl-L-homoserine:hydrogen sulfide S-(3-amino-3-carboxypropyl)transferase, EC 2.5.1.49, 4.2.99.10
   H2S + O-Acetyl-L-homoserine => Acetate + Homocysteine  (cytosol)
   Genes: 1590_._220_._peg_._1509

12. O-Acetyl-L-homoserine succinate-lyase (adding cysteine), EC 2.5.1.48
   L-Cysteine + O-Acetyl-L-homoserine <=> Acetate + H+ + Cystathionine  (cytosol)
   Genes: 1590_._220_._peg_._1430

13. Acetyl-CoA:L-homoserine O-acetyltransferase, EC 2.3.1.31
   Acetyl-CoA + L-Homoserine <=> CoA + O-Acetyl-L-homoserine  (cytosol)
   Genes: 1590_._220_._peg_._1987

14. O-acetyl-L-homoserine acetate-lyase (L-homocysteine forming)
   H2S2O3 + O-Acetyl-L-homoserine + trdrd => Acetate + H+ + Sulfite + Homocysteine + trdox  (cytosol)
   Genes: 1590_._220_._peg_._1509

15. 3-Mercaptolactate:NAD+ oxidoreductase, EC 1.1.1.27
   NAD + 3-Mercaptolactate <=> NADH + H+ + Mercaptopyruvate  (cytosol)
   Genes: 1590_._220_._peg_._1278 or 1590_._220_._peg_._1666 or 1590_._220_._peg_._1979 or 1590_._220_._peg_._2124 or 1590_._220_._peg_._3314

16. Succinyl-CoA:L-homoserine O-succinyltransferase, EC 2.3.1.46
   Succinyl-CoA + L-Homoserine => CoA + O-Succinyl-L-homoserine  (cytosol)
   Genes: 1590_._220_._peg_._1508

17. O-Succinyl-L-homoserine succinate-lyase (deaminating; 2-oxobutanoate-forming), EC 2.5.1.48, 4.3.1.-
   H2O + O-Succinyl-L-homoserine => NH3 + Succinate + H+ + 2-Oxobutyrate  (cytosol)
   Genes: 1590_._220_._peg_._1430

Genes: 1590_._220_._peg_._2218, 1590_._220_._peg_._2772, 1590_._220_._peg_._3011, 1590_._220_._peg_._1509, 1590_._220_._peg_._114, 1590_._220_._peg_._2956, 1590_._220_._peg_._2217, 1590_._220_._peg_._3008, 1590_._220_._peg_._1430, 1590_._220_._peg_._1987, 1590_._220_._peg_._1278, 1590_._220_._peg_._1666, 1590_._220_._peg_._1979, 1590_._220_._peg_._2124, 1590_._220_._peg_._3314, 1590_._220_._peg_._2133, 1590_._220_._peg_._1771, 1590_._220_._peg_._283, 1590_._220_._peg_._1508